Cardiolipin Biosynthesis CL(12:0/i-16:0/17:0/i-18:0) (SMP0621097)

Organism: Rattus norvegicus
Category: Metabolite Pathway / Metabolic
Propagated by homology from SMP0194170

Description
Cardiolipin (CL) is an important component of the inner mitochondrial membrane where it constitutes about 20% of the total lipid composition. It is essential for the optimal function of numerous enzymes that are involved in mitochondrial energy metabolism (Wikipedia). Cardiolipin biosynthesis occurs mainly in the mitochondria, but there also exists an alternative synthesis route for CDP-diacylglycerol that takes place in the endoplasmic reticulum. This second route may supplement this pathway. All membrane-localized enzymes are coloured dark green in the image. First, dihydroxyacetone phosphate (or glycerone phosphate) from glycolysis is used by the cytosolic enzyme glycerol-3-phosphate dehydrogenase [NAD(+)] to synthesize sn-glycerol 3-phosphate. Second, the mitochondrial outer membrane enzyme glycerol-3-phosphate acyltransferase esterifies an acyl-group to the sn-1 position of sn-glycerol 3-phosphate to form 1-acyl-sn-glycerol 3-phosphate (lysophosphatidic acid or LPA). Third, the enzyme 1-acyl-sn-glycerol-3-phosphate acyltransferase converts LPA into phosphatidic acid (PA or 1,2-diacyl-sn-glycerol 3-phosphate) by esterifying an acyl-group to the sn-2 position of the glycerol backbone. PA is then transferred to the inner mitochondrial membrane to continue cardiolipin synthesis. Fourth, magnesium-dependent phosphatidate cytidylyltransferase catalyzes the conversion of PA into CDP-diacylglycerol. Fifth, CDP-diacylglycerol--glycerol-3-phosphate 3-phosphatidyltransferase synthesizes phosphatidylglycerophosphate (PGP). Sixth, phosphatidylglycerophosphatase and protein-tyrosine phosphatase dephosphorylates PGP to form phosphatidylglycerol (PG). Last, cardiolipin synthase catalyzes the synthesis of cardiolipin by transferring a phosphatidyl group from a second CDP-diacylglycerol to PG. It requires a divalent metal cation cofactor.

References
PMID 15057822, PMID 22673903, PMID 15489334, PMID 15632090